One subsystem of 17514 (SBRG/Pseudomonas_putida_GEMs), a genome-scale metabolic model of an organism or community that the file does not name: 5 reactions and 4 genes.
The model file names no subsystems; reactions are grouped by the subsystem or pathway that their identifiers have in BiGG, VMH, KEGG or MetaCyc, so a group may be only a fragment of its pathway.

- Acetoacetate + ATP + CoA -> Acetoacetyl-CoA + AMP + Diphosphate in the cytosol. acetoacetyl CoA synthetase (EC 6.2.1.16), encoded by PP_3071.
- ATP + CoA + Propionate (n-C3:0) -> AMP + Propanoyl-CoA + Diphosphate in the cytosol. acetyl CoA synthase propionate (EC 6.2.1.1), encoded by PP_2351.
- CoA + (S)-Methylmalonate semialdehyde + NAD+ -> CO2 + NADH + Propanoyl-CoA in the cytosol. S Methylmalonate semialdehydeNAD oxidoreductase CoA propanoylating (EC 1.2.1.27), encoded by PP_4667.
- 2 Hydroxybutyrate + NAD+ <-> 2-Oxobutanoate + H+ + NADH in the cytosol. 2 HydroxybutyrateNAD oxidoreductase (EC 1.1.1.27), no gene assigned.
- 3-Hydroxypropanoate + NAD+ -> H+ + Malonate semialdehyde + NADH in the cytosol. 3-hydroxypropionate dehydrogenase (EC 1.1.1.59), encoded by 31800_02461.

Genes: PP_3071, PP_2351, PP_4667, 31800_02461

Subsystem: Propanoate metabolism